Glycerol metabolism in an organism or community that the file does not name
Subsystem of newOryzae (nachonase/corOryzae), a genome-scale metabolic model of an organism or community that the file does not name. It holds 4 reactions and 7 genes.

- glycerol + o2 => d-glyceraldehyde + h2o2 in the cytosol. Alcohol oxidase (EC 1.1.3.13), encoded by OAory_01106570 or OAory_01110990. Included by getModelFromHomology
- glycerol + nad(+) <=> d-glyceraldehyde + nadh in the cytosol. NAD-dependent alcohol dehydrogenase (EC 1.1.1.1), encoded by OAory_01012690 or OAory_01048490 or OAory_01054780 or OAory_01112540. Included by getModelFromHomology
- glycerol + o2 => glycerone + h2o2 in the cytosol. Alcohol oxidase (EC 1.1.3.13), encoded by OAory_01106570 or OAory_01110990. Included by getModelFromHomology
- atp + glycerone => adp + glycerone phosphate in the cytosol. Dihydroxyacetone kinase (EC 2.7.1.29), encoded by OAory_01068880. Included by getModelFromHomology

Genes: OAory_01068880, OAory_01106570, OAory_01110990, OAory_01012690, OAory_01048490, OAory_01054780, OAory_01112540